JX_bin_12_pep (JianfengLiu1/Biohydrogen_GEMs_iMeta): Citric Acid Cycle
Organism: an organism or community that the file does not name
4 reactions and 1 gene.
The model file names no subsystems; reactions are grouped by the subsystem or pathway that their identifiers have in BiGG, VMH, KEGG or MetaCyc, so a group may be only a fragment of its pathway.

reaction | equation | compartment | EC | gene rule | PMID
Fumarate reductase | Fumarate + 2-Demethylmenaquinol 8 => 2-Demethylmenaquinone 8 + Succinate | cytosol | 1.3.99.1 | - | -
Fumarase | Fumarate + H2O <=> L-Malate | cytosol | 4.2.1.2 | - | -
Malate dehydrogenase | L-Malate + NAD+ <=> H+ + NADH + Oxaloacetate | cytosol | 1.1.1.299, 1.1.1.37 | - | -
Citrate synthase | Acetyl-CoA + H2O + Oxaloacetate => Citrate + CoA + H+ | cytosol | 2.3.3.1, 2.3.3.16, 2.3.3.3 | JX_bin_12_GM000224 | -